Homologous recombination - Bradyrhizobium sp. BF49
KEGG pathway brad03440
Organism: Bradyrhizobium sp. BF49 (Prokaryotes > Bacteria > Alphaproteobacteria > Bradyrhizobium)
Derived from the reference map by orthology, which does not show that the pathway is active here.
Class: Genetic Information Processing > Replication and repair

[Genes]
  BF49_0672: SinglestrandedDNAspecific exonuclease RecJ EC 31 [K07462; EC 3.1.-.-]
  BF49_6829: Singlestranded DNAbinding protein [K03111]
  BF49_0001: DNA recombination and repair protein RecF [K03629]
  BF49_7327: DNA recombination and repair protein RecF [K03629]
  BF49_6519: DNA recombination and repair protein RecO [K03584]
  BF49_3492: Recombination protein RecR [K06187]
  BF49_5882: RecA protein [K03553]
  BF49_3969: DNA polymerase I EC 2777 [K02335; EC 2.7.7.7]
  BF49_4317: Holliday junction DNA helicase RuvA [K03550]
  BF49_4319: Holliday junction DNA helicase RuvB [K03551; EC 5.6.2.4]
  BF49_4316: Crossover junction endodeoxyribonuclease RuvC EC 31224 [K01159; EC 3.1.21.10]
  BF49_6900: ATPdependent DNA helicase RecG EC 361 [K03655; EC 5.6.2.4]
  BF49_6697: DNA polymerase III alpha subunit EC 2777 [K02337; EC 2.7.7.7]
  BF49_7325: DNA polymerase III beta subunit EC 2777 [K02338; EC 2.7.7.7]
  BF49_3494: DNA polymerase III subunits gamma and tau EC 2777 [K02343; EC 2.7.7.7]
  BF49_0218: DNA polymerase III delta subunit EC 2777 [K02340; EC 2.7.7.7]
  BF49_6989: DNA polymerase III delta prime subunit EC 2777 [K02341; EC 2.7.7.7]
  BF49_0203: DNA polymerase III epsilon subunit EC 2777 [K02342; EC 2.7.7.7]
  BF49_3713: DNA polymerase III subunit epsilon [K02342; EC 2.7.7.7]
  BF49_3736: DNA polymerase III epsilon subunit EC 2777 [K02342; EC 2.7.7.7]
  BF49_3859: DNA polymerase III subunit epsilon [K02342; EC 2.7.7.7]
  BF49_4523: DNA polymerase III subunit epsilon [K02342; EC 2.7.7.7]
  BF49_0961: DNA polymerase III chi subunit EC 2777 [K02339; EC 2.7.7.7]
  BF49_0414: Helicase PriA essential for oriCDnaAindependent DNA replication [K04066; EC 5.6.2.4]
